Pathway: Microbial metabolism in diverse environments - Sphingomonas sp. NBWT7
KEGG pathway spnw01120
Organism: Sphingomonas sp. NBWT7
The steps and any description are KEGG's general ones. This genome's genes are matched to them by orthology.
Only part of this genome's gene assignments is listed here.
Class: Pathway map

[Reactions]
Acetyl-CoA <=> Malonyl-CoA. ATP + Acetyl-CoA + HCO3- <=> ADP + Orthophosphate + Malonyl-CoA (R00742, EC 6.4.1.2). Catalysed by acetyl-CoA carboxylase, biotin carboxylase subunit: accC (F1C10_05670).
(R)-Methylmalonyl-CoA <=> Succinyl-CoA (R00833, EC 5.4.99.2). Catalysed by methylmalonyl-CoA mutase: scpA (F1C10_12275).
Fumarate <=> (S)-Malate. (S)-Malate <=> Fumarate + H2O (R01082, EC 4.2.1.2). Catalysed by fumarate hydratase, class II: fumC (F1C10_06125).
Succinate <=> Succinyl-CoA. ATP + Succinate + CoA <=> ADP + Orthophosphate + Succinyl-CoA (R00405, EC 6.2.1.5). Catalysed by succinyl-CoA synthetase alpha subunit: sucD (F1C10_07440); succinyl-CoA synthetase beta subunit: sucC (F1C10_12615).
2-Oxoglutarate <=> L-Glutamate. L-Glutamate + NADP+ + H2O <=> 2-Oxoglutarate + Ammonia + NADPH + H+ (R00248, EC 1.4.1.13). Catalysed by glutamate synthase (NADPH) large chain: gltB (F1C10_11935).
Acetate <=> Acetyl-CoA. ATP + Acetate + CoA <=> AMP + Diphosphate + Acetyl-CoA (R00235, EC 6.2.1.1). Catalysed by acetyl-CoA synthetase: acs (F1C10_08805).
Sulfate <=> Adenylyl sulfate. ATP + Sulfate <=> Diphosphate + Adenylyl sulfate (R00529, EC 2.7.7.4). Catalysed by bifunctional enzyme CysN/CysC: cysN (F1C10_12065); sulfate adenylyltransferase subunit 2: cysD (F1C10_12060).
Adenylyl sulfate <=> 3'-Phosphoadenylyl sulfate. ATP + Adenylyl sulfate <=> ADP + 3'-Phosphoadenylyl sulfate (R00509, EC 2.7.1.25). Catalysed by bifunctional enzyme CysN/CysC: cysN.
Pyruvate <=> Phosphoenolpyruvate. ATP + Pyruvate <=> ADP + Phosphoenolpyruvate (R00200, EC 2.7.1.40). Catalysed by pyruvate kinase: pyk (F1C10_15135).
Pyruvate <=> Acetyl-CoA. Pyruvate + CoA + NAD+ <=> Acetyl-CoA + CO2 + NADH + H+ (R00209, EC 1.2.1.104). Catalysed by dihydrolipoyl dehydrogenase: lpdA (F1C10_05940), lpdA (F1C10_10130).
L-Glutamate <=> L-Glutamine. 2 L-Glutamate + NADP+ <=> L-Glutamine + 2-Oxoglutarate + NADPH + H+ (R00114, EC 1.4.1.13). Catalysed by glutamate synthase (NADPH) large chain: gltB.
2-Oxoglutarate <=> Succinyl-CoA. 2-Oxoglutarate + CoA + NAD+ <=> Succinyl-CoA + CO2 + NADH + H+ (R08549, EC 1.2.1.105). Catalysed by dihydrolipoyl dehydrogenase: lpdA.
5-Aminolevulinate <=> Porphobilinogen. 2 5-Aminolevulinate <=> Porphobilinogen + 2 H2O (R00036, EC 4.2.1.24). Catalysed by porphobilinogen synthase: hemB (F1C10_00385).
2-Phospho-D-glycerate <=> 3-Phospho-D-glycerate (R01518, EC 5.4.2.11). Catalysed by 2,3-bisphosphoglycerate-dependent phosphoglycerate mutase: gpmA (F1C10_00590).
2,3,4,5-Tetrahydrodipicolinate <=> N-Succinyl-2-L-amino-6-oxoheptanedioate. Succinyl-CoA + 2,3,4,5-Tetrahydrodipicolinate + H2O <=> CoA + N-Succinyl-2-L-amino-6-oxoheptanedioate (R04365, EC 2.3.1.117). Catalysed by 2,3,4,5-tetrahydropyridine-2,6-dicarboxylate N-succinyltransferase: dapD (F1C10_09520).
